One subsystem of Faecimonas_gallistercoris_corn_gapFilled_adapted (ParkinsonLab/Chicken_microbiome), a genome-scale metabolic model of an organism or community that the file does not name: 61 reactions and 2 genes.

1. Butanoate:CoA ligase (AMP-forming), EC 6.2.1.2, 6.2.1.3
   ATP + CoA + Butyrate → PPi + H+ + AMP + Butyryl-CoA  (cytosol)
   Genes: k141_313_29359_27683

2. Palmitate:CoA ligase (AMP-forming), EC 6.2.1.2, 6.2.1.3
   ATP + CoA + Palmitate → PPi + H+ + AMP + Palmitoyl-CoA  (cytosol)
   Genes: k141_313_29359_27683

3. FACOAL140(ISO), EC 6.2.1.2, 6.2.1.3
   ATP + CoA + fa1 → PPi + AMP + fa1coa  (cytosol)
   Genes: k141_313_29359_27683

4. FACOAL150(anteiso), EC 6.2.1.2, 6.2.1.3
   ATP + CoA + fa4 → PPi + AMP + fa4coa  (cytosol)
   Genes: k141_313_29359_27683

5. FACOAL150(ISO), EC 6.2.1.2, 6.2.1.3
   ATP + CoA + fa3 → PPi + AMP + fa3coa  (cytosol)
   Genes: k141_313_29359_27683

6. FACOAL160(ISO), EC 6.2.1.2, 6.2.1.3
   ATP + CoA + fa6 → PPi + AMP + fa6coa  (cytosol)
   Genes: k141_313_29359_27683

7. FACOAL170(anteiso), EC 6.2.1.2, 6.2.1.3
   ATP + CoA + fa12 → PPi + AMP + fa12coa  (cytosol)
   Genes: k141_313_29359_27683

8. FACOAL170(ISO), EC 6.2.1.2, 6.2.1.3
   ATP + CoA + fa11 → PPi + AMP + fa11coa  (cytosol)
   Genes: k141_313_29359_27683

9. (3R)-3-Hydroxybutanoyl-[acyl-carrier-protein] hydro-lyase, EC 2.3.1.85, 2.3.1.86
   D-3-Hydroxyhexanoyl-[acp] ⇌ H2O + (2E)-Hexenoyl-[acp]  (cytosol)
   Genes: k141_313_29359_27683

10. Hexanoyl-[acyl-carrier protein]:oxoacyl- and enoyl-reducing and thioester-hydrolysing), EC 2.3.1.86, 2.3.1.85
   H+ + NADPH + (2E)-Hexenoyl-[acp] → NADP + Hexanoyl-ACP  (cytosol)
   Genes: k141_313_29359_27683

11. hexanoyl-[acyl-carrier protein]:malonyl-[acyl-carrier-protein] C-acyltransferase (decarboxylating), EC 2.3.1.85, 2.3.1.86
   H+ + Hexanoyl-ACP + Malonyl-acyl-carrierprotein- → CO2 + 3-oxooctanoyl-acp + ACP  (cytosol)
   Genes: k141_313_29359_27683

12. (3R)-3-Hydroxyoctanoyl-[acyl-carrier-protein]:NADP+ oxidoreductase, EC 2.3.1.85, 2.3.1.86
   NADP + (R)-3-Hydroxyoctanoyl-[acyl-carrier protein] ⇌ H+ + NADPH + 3-oxooctanoyl-acp  (cytosol)
   Genes: k141_313_29359_27683

13. (3R)-3-Hydroxypalmitoyl-[acyl-carrier-protein] hydro-lyase, EC 2.3.1.85, 2.3.1.86
   R-3-hydroxypalmitoyl-acyl-carrierprotein- ⇌ H2O + (2E)-Hexadecenoyl-[acp]  (cytosol)
   Genes: k141_313_29359_27683

14. (3R)-3-Hydroxybutanoyl-[acyl-carrier-protein] hydro-lyase, EC 2.3.1.85, 2.3.1.86
   (R)-3-Hydroxyoctanoyl-[acyl-carrier protein] → H2O + (2E)-Octenoyl-[acp]  (cytosol)
   Genes: k141_313_29359_27683

15. Octanoyl-[acyl-carrier protein]:malonyl-CoA C-acyltransferase(decarboxylating, oxoacyl- and enoyl-reducing and thioester-hydrolysing), EC 2.3.1.86, 2.3.1.85
   H+ + NADPH + (2E)-Octenoyl-[acp] → NADP + Octanoyl-ACP  (cytosol)
   Genes: k141_313_29359_27683

16. Octanoyl-[acyl-carrier protein]:malonyl-[acyl-carrier-protein] C-acyltransferase (decarboxylating), EC 2.3.1.85, 2.3.1.86
   H+ + Octanoyl-ACP + Malonyl-acyl-carrierprotein- → CO2 + 3-oxodecanoyl-acp + ACP  (cytosol)
   Genes: k141_313_29359_27683

17. (3R)-3-Hydroxydecanoyl-[acyl-carrier-protein]:NADP+ oxidoreductase, EC 2.3.1.85, 2.3.1.86
   H+ + NADPH + 3-oxodecanoyl-acp → NADP + (R)-3-Hydroxydecanoyl-[acyl-carrier protein]  (cytosol)
   Genes: k141_313_29359_27683

18. (3R)-3-Hydroxybutanoyl-[acyl-carrier-protein] hydro-lyase, EC 2.3.1.85, 2.3.1.86
   (R)-3-Hydroxydecanoyl-[acyl-carrier protein] ⇌ H2O + (2E)-Decenoyl-[acp]  (cytosol)
   Genes: k141_313_29359_27683

19. fatty-acyl-ACP hydrolase, EC 3.1.2.14
   H2O + Octanoyl-ACP → H+ + ACP + octanoate  (cytosol)

20. octanoyl-CoA ligase, EC 6.2.1.2, 6.2.1.3
   ATP + CoA + octanoate → PPi + H+ + AMP + Octanoyl-CoA  (cytosol)
   Genes: k141_313_29359_27683

21. (3R)-3-Hydroxypalmitoyl-[acyl-carrier-protein] hydro-lyase, EC 2.3.1.85, 2.3.1.86
   HMA ⇌ H2O + (2E)-Tetradecenoyl-[acp]  (cytosol)
   Genes: k141_313_29359_27683

22. (3R)-3-Hydroxypalmitoyl-[acyl-carrier-protein]:NADP+ oxidoreductase, EC 2.3.1.85, 2.3.1.86
   NADP + R-3-hydroxypalmitoyl-acyl-carrierprotein- ⇌ H+ + NADPH + 3-oxohexadecanoyl-acp  (cytosol)
   Genes: k141_313_29359_27683

23. (3R)-3-Hydroxyhexanoyl-[acyl-carrier-protein]:NADP+ oxidoreductase, EC 2.3.1.85, 2.3.1.86
   NADP + D-3-Hydroxyhexanoyl-[acp] ⇌ H+ + NADPH + 3-Oxohexanoyl-[acp]  (cytosol)
   Genes: k141_313_29359_27683

24. (3R)-3-Hydroxybutanoyl-[acyl-carrier protein]:NADP+ oxidoreductase, EC 2.3.1.85, 2.3.1.86
   NADP + (R)-3-Hydroxybutanoyl-[acyl-carrier protein] ⇌ H+ + NADPH + Acetoacetyl-ACP  (cytosol)
   Genes: k141_313_29359_27683

25. (3R)-3-Hydroxydodecanoyl-[acyl-carrier-protein]:NADP+ oxidoreductase, EC 2.3.1.85, 2.3.1.86
   NADP + D-3-Hydroxydodecanoyl-[acp] ⇌ H+ + NADPH + 3-oxododecanoyl-acp  (cytosol)
   Genes: k141_313_29359_27683

26. (3R)-3-Hydroxytetradecanoyl-[acyl-carrier-protein]:NADP+ oxidoreductase, EC 2.3.1.85, 2.3.1.86
   NADP + HMA ⇌ H+ + NADPH + 3-oxotetradecanoyl-acp  (cytosol)
   Genes: k141_313_29359_27683

27. Tetradecanoyl-[acyl-carrier protein]:malonyl-[acyl-carrier-protein] C-acyltransferase (decarboxylating), EC 2.3.1.85, 2.3.1.86
   H+ + Myristoyl-ACP + Malonyl-acyl-carrierprotein- → CO2 + 3-oxohexadecanoyl-acp + ACP  (cytosol)
   Genes: k141_313_29359_27683

28. butyryl-[acyl-carrier protein]:malonyl-[acyl-carrier-protein] C-acyltransferase (decarboxylating), EC 2.3.1.85, 2.3.1.86
   H+ + Butyryl-ACP + Malonyl-acyl-carrierprotein- → CO2 + 3-Oxohexanoyl-[acp] + ACP  (cytosol)
   Genes: k141_313_29359_27683

29. Acyl-[acyl-carrier-protein]:malonyl-[acyl-carrier-protein] C-acyltransferase (decarboxylating), EC 2.3.1.85, 2.3.1.86
   H+ + Malonyl-acyl-carrierprotein- + Acetyl-ACP → CO2 + Acetoacetyl-ACP + ACP  (cytosol)
   Genes: k141_313_29359_27683

30. Decanoyl-[acyl-carrier protein]:malonyl-[acyl-carrier-protein] C-acyltransferase (decarboxylating), EC 2.3.1.85, 2.3.1.86
   H+ + Decanoyl-ACP + Malonyl-acyl-carrierprotein- → CO2 + 3-oxododecanoyl-acp + ACP  (cytosol)
   Genes: k141_313_29359_27683

31. Dodecanoyl-[acyl-carrier protein]: malonyl-CoA C-acyltransferase(decarboxylating, oxoacyl- and enoyl-reducing and thioester-hydrolysing), EC 2.3.1.86, 2.3.1.85
   H+ + NADPH + (2E)-Dodecenoyl-[acp] → NADP + Dodecanoyl-ACP  (cytosol)
   Genes: k141_313_29359_27683

32. dodecanoyl-[acyl-carrier-protein]:malonyl-[acyl-carrier-protein] C-acyltransferase (decarboxylating), EC 2.3.1.85, 2.3.1.86
   H+ + Dodecanoyl-ACP + Malonyl-acyl-carrierprotein- → CO2 + 3-oxotetradecanoyl-acp + ACP  (cytosol)
   Genes: k141_313_29359_27683

33. Dodecanoyl-[acyl-carrier-protein] hydrolase, EC 3.1.2.21
   H2O + Dodecanoyl-ACP → H+ + ACP + ddca  (cytosol)
   Genes: k141_314_5188_3455

34. acyl-coenzyme A ligase, EC 6.2.1.2, 6.2.1.3
   ATP + CoA + ddca → PPi + H+ + AMP + Lauroyl-CoA  (cytosol)
   Genes: k141_313_29359_27683

35. fatty-acyl-ACP hydrolase, EC 3.1.2.14
   H2O + Decanoyl-ACP → H+ + ACP + Decanoate  (cytosol)

36. fatty-acid--CoA ligase (decanoate), peroxisomal, EC 6.2.1.2, 6.2.1.3
   ATP + CoA + Decanoate → PPi + H+ + AMP + Decanoyl-CoA  (cytosol)
   Genes: k141_313_29359_27683

37. fatty-acyl-ACP hydrolase, EC 3.1.2.14
   H2O + Myristoyl-ACP → H+ + ACP + Myristic acid  (cytosol)

38. acyl-coenzyme A ligase, EC 6.2.1.2, 6.2.1.3
   ATP + CoA + Myristic acid → PPi + H+ + AMP + Myristoyl-CoA  (cytosol)
   Genes: k141_313_29359_27683

39. fatty-acid-CoA ligase (decanoate transport via vectoral Co-A coupling), EC 6.2.1.2, 6.2.1.3
   ATP [cytosol] + CoA [cytosol] + H+ [extracellular space] + Decanoate [extracellular space] → PPi [cytosol] + 2 H+ [cytosol] + AMP [cytosol] + Decanoyl-CoA [cytosol]
   Genes: k141_313_29359_27683

40. fatty-acid-CoA ligase (dodecanoate transport via vectoral Co-A coupling), EC 6.2.1.2, 6.2.1.3
   ATP [cytosol] + CoA [cytosol] + H+ [extracellular space] + ddca [extracellular space] → PPi [cytosol] + 2 H+ [cytosol] + AMP [cytosol] + Lauroyl-CoA [cytosol]
   Genes: k141_313_29359_27683

41. fatty-acid-CoA ligase (tetradecanoate transport via vectoral Co-A coupling), EC 6.2.1.2, 6.2.1.3
   ATP [cytosol] + CoA [cytosol] + H+ [extracellular space] + Myristic acid [extracellular space] → PPi [cytosol] + 2 H+ [cytosol] + AMP [cytosol] + Myristoyl-CoA [cytosol]
   Genes: k141_313_29359_27683

42. fatty-acid-CoA ligase (tetradecenoate transport via vectoral Co-A coupling), EC 6.2.1.2, 6.2.1.3
   ATP [cytosol] + CoA [cytosol] + H+ [extracellular space] + tetradecenoate [extracellular space] → PPi [cytosol] + H+ [cytosol] + AMP [cytosol] + Tetradecenoyl-CoA [cytosol]
   Genes: k141_313_29359_27683

43. fatty-acid-CoA ligase (hexadecanoate transport via vectoral Co-A coupling), EC 6.2.1.2, 6.2.1.3
   ATP [cytosol] + CoA [cytosol] + H+ [extracellular space] + Palmitate [extracellular space] → PPi [cytosol] + 2 H+ [cytosol] + AMP [cytosol] + Palmitoyl-CoA [cytosol]
   Genes: k141_313_29359_27683

44. fatty-acid-CoA ligase (hexadecenoate transport via vectoral Co-A coupling), EC 6.2.1.2, 6.2.1.3
   ATP [cytosol] + CoA [cytosol] + H+ [extracellular space] + hexadecenoate [extracellular space] → PPi [cytosol] + H+ [cytosol] + AMP [cytosol] + Hexadecenoyl-CoA [cytosol]
   Genes: k141_313_29359_27683

45. fatty-acid-CoA ligase (octadecanoate transport via vectoral Co-A coupling), EC 6.2.1.2, 6.2.1.3
   ATP [cytosol] + CoA [cytosol] + H+ [extracellular space] + ocdca [extracellular space] → PPi [cytosol] + 2 H+ [cytosol] + AMP [cytosol] + strcoa [cytosol]
   Genes: k141_313_29359_27683

46. fatty-acid-CoA ligase (octadecenoate transport via vectoral Co-A coupling), EC 6.2.1.2, 6.2.1.3
   ATP [cytosol] + CoA [cytosol] + H+ [extracellular space] + octadecenoate [extracellular space] → PPi [cytosol] + H+ [cytosol] + AMP [cytosol] + Octadecenoyl-CoA [cytosol]
   Genes: k141_313_29359_27683

47. fatty-acid-CoA ligase (hexanoate transport via vectoral Co-A coupling), EC 6.2.1.2, 6.2.1.3
   ATP [cytosol] + CoA [cytosol] + H+ [extracellular space] + Hexanoate [extracellular space] → PPi [cytosol] + 2 H+ [cytosol] + AMP [cytosol] + Hexanoyl-CoA [cytosol]
   Genes: k141_313_29359_27683

48. fatty-acid-CoA ligase (octanoate transport via vectoral Co-A coupling), EC 6.2.1.2, 6.2.1.3
   ATP [cytosol] + CoA [cytosol] + H+ [extracellular space] + octanoate [extracellular space] → PPi [cytosol] + 2 H+ [cytosol] + AMP [cytosol] + Octanoyl-CoA [cytosol]
   Genes: k141_313_29359_27683

49. fatty-acid--CoA ligase (octadecynoate), EC 6.2.1.2, 6.2.1.3
   ATP + CoA + octadecynoate → PPi + AMP + Octadecynoyl-CoA  (cytosol)
   Genes: k141_313_29359_27683

50. fatty-acyl-ACP hydrolase, EC 3.1.2.14
   H2O + Octadecanoyl-ACP → H+ + ACP + ocdca  (cytosol)

51. acyl-coenzyme A ligase, EC 6.2.1.2, 6.2.1.3
   ATP + CoA + ocdca → PPi + H+ + AMP + strcoa  (cytosol)
   Genes: k141_313_29359_27683

52. fatty-acid--CoA ligase (Iso-C16:1), EC 6.2.1.2, 6.2.1.3
   ATP + CoA + Fatty acid (Iso-C16:1) ⇌ PPi + H+ + AMP + Iso-C16:1 CoA  (cytosol)
   Genes: k141_313_29359_27683

53. fatty-acid--CoA ligase (anteiso-C17:1), EC 6.2.1.2, 6.2.1.3
   ATP + CoA + Fatty acid (Anteiso-C17:1) ⇌ PPi + H+ + AMP + Anteiso-C17:1 CoA  (cytosol)
   Genes: k141_313_29359_27683

54. fatty-acid--CoA ligase (Iso-C17:1), EC 6.2.1.2, 6.2.1.3
   ATP + CoA + Fatty acid (Iso-C17:1) ⇌ PPi + H+ + AMP + Iso-C17:1 CoA  (cytosol)
   Genes: k141_313_29359_27683

55. fatty-acid--CoA ligase (Iso-C14:0), EC 6.2.1.2, 6.2.1.3
   ATP + CoA + fa1 → PPi + AMP + Iso-C14:0 CoA  (cytosol)
   Genes: k141_313_29359_27683

56. fatty-acid--CoA ligase (anteiso-C15:0), EC 6.2.1.2, 6.2.1.3
   ATP + CoA + fa4 → PPi + AMP + Anteiso-C15:0 CoA  (cytosol)
   Genes: k141_313_29359_27683

57. fatty-acid--CoA ligase (Iso-C15:0), EC 6.2.1.2, 6.2.1.3
   ATP + CoA + fa3 → PPi + AMP + Iso-C15:0 CoA  (cytosol)
   Genes: k141_313_29359_27683

58. fatty-acid--CoA ligase (Iso-C16:0), EC 6.2.1.2, 6.2.1.3
   ATP + CoA + fa6 → PPi + AMP + Iso-C16:0 CoA  (cytosol)
   Genes: k141_313_29359_27683

59. fatty-acid--CoA ligase (Iso-C17:0), EC 6.2.1.2, 6.2.1.3
   ATP + CoA + fa11 → PPi + AMP + Iso-C17:0 CoA  (cytosol)
   Genes: k141_313_29359_27683

60. acyl coa transferase (c18:1(c9)), EC 6.2.1.2, 6.2.1.3
   ATP + CoA + Oleate → PPi + H+ + AMP + cis-octadec-9-enoyl-coa  (cytosol)
   Genes: k141_313_29359_27683

61. RXN-9548, EC 3.1.2.14
   H2O + Stearoyl-[acyl-carrier protein] → H+ + ACP + ocdca  (cytosol)

Subsystem: PWY-8279